Lactobacillus_SEED_model (itsamit/BovineGut): Geraniol degradation
Organism: an organism or community that the file does not name
3 reactions and 1 gene.
The model file names no subsystems; reactions are grouped by the subsystem or pathway that their identifiers have in BiGG, VMH, KEGG or MetaCyc, so a group may be only a fragment of its pathway.

reaction | equation | compartment | EC | gene rule | PMID
rxn07875_c0: rxn07875 | H2O + NAD + Geranial <=> NADH + 2 H+ + Geranic acid | cytosol_0 | 1.2.1.-, 1.2.1.86 | fig|6666666.1104740.peg.1033 | -
rxn07876_c0: rxn07876 | H2O + NAD + (R)-(+)-Citronellal <=> NADH + 2 H+ + Citronellate | cytosol_0 | 1.2.1.- | fig|6666666.1104740.peg.1033 | -
rxn07885_c0: rxn07885 | H2O + NAD + (S)-(-)-Citronellal <=> NADH + 2 H+ + Citronellate | cytosol_0 | 1.2.1.- | fig|6666666.1104740.peg.1033 | -